AGORA2 Streptococcus pneumoniae 2082170: Vitamin B2 metabolism
Organism: Streptococcus pneumoniae 2082170
11 reactions and 10 genes.

reaction | equation | compartment | EC | gene rule | PMID
DB4PS: 3,4-Dihydroxy-2-butanone-4-phosphate synthase | D-ribulose 5-phosphate(2-) → 3,4-dihydroxy-2-butanone 4-phosphate + Formate + H+ | cytosol | 4.1.99.12 | 914146.3.265_6.peg | -
RBFSa: riboflavin synthase | 4-(1-D-Ribitylamino)-5-aminouracil + 3,4-dihydroxy-2-butanone 4-phosphate → 6,7-Dimethyl-8-(1-D-ribityl)lumazine + 2 H2O + phosphate | cytosol | 2.5.1.9 | 914146.3.264_8.peg | -
RBFSb: riboflavin synthase | 2 6,7-Dimethyl-8-(1-D-ribityl)lumazine → 4-(1-D-Ribitylamino)-5-aminouracil + Riboflavin | cytosol | 2.5.1.9 | 914146.3."266_10.peg or 914146.3.267_10".peg | -
RBFK: Riboflavin Kinase | ATP + Riboflavin → ADP + FMN + H+ | cytosol | 2.7.1.26 | 914146.3.1300_17_19.peg | -
FMNAT: FMN Adenylyltransferase | ATP + FMN + H+ → FAD + Diphosphate | cytosol | 2.7.7.2 | 914146.3.1300_17_19.peg | -
DHPPDA2: diaminohydroxyphosphoribosylaminopryrimidine deaminase (25drapp) | 2,5-Diamino-6-(ribosylamino)-4-(3H)-pyrimidinone 5-phosphate + H2O + H+ → 5-Amino-6-(5-phosphoribosylamino)uracil + Ammonium | cytosol | 3.5.4.26 | 914146.3.268_2_5.peg | -
APRAUR: 5-amino-6-(5-phosphoribosylamino)uracil reductase | 5-Amino-6-(5-phosphoribosylamino)uracil + H+ + NADPH → 5-Amino-6-(5-phosphoribitylamino)uracil + NADP+ | cytosol | 1.1.1.193 | 914146.3.268_2_5.peg | -
FERO: Ferroxidase | 4 Fe2+ + 4 H+ + O2 → 4 Fe3+ + 2 H2O | cytosol | 1.16.3.1 | AMCSP18_RS11755 | -
GTPCII: GTP cyclohydrolase II | GTP + 3 H2O → 2,5-Diamino-6-hydroxy-4-(5-phosphoribosylamino)-pyrimidine + Formate + 2 H+ + Diphosphate | cytosol | 3.5.4.25 | 914146.3.265_6.peg | -
DHPPDA: diaminohydroxyphosphoribosylaminopyrimidine deaminase | 2,5-Diamino-6-hydroxy-4-(5-phosphoribosylamino)-pyrimidine + H2O + H+ → 5-Amino-6-(5-phosphoribosylamino)uracil + Ammonium | cytosol | 3.5.4.26 | AMCSP18_RS04935 and AMCSP18_RS04935 | -
GTPDPK: GTP diphosphokinase | ATP + GTP → AMP + Guanosine 3-diphosphate 5-triphosphate + H+ | cytosol | 2.7.6.5 | AMCSP18_RS12200 or AMCSP18_RS09640 | -